# Citrate cycle (TCA cycle) - Brachybacterium sp. GU-2
KEGG pathway brac00020
Organism: Brachybacterium sp. GU-2 (Prokaryotes > Bacteria > Actinomycetota > Brachybacterium)
Derived from the reference map by orthology, which does not show that the pathway is active here.
Class: Metabolism > Carbohydrate metabolism

[Citrate cycle (TCA cycle, Krebs cycle) (module M00009, complete in this genome)]
1. Acetyl-CoA + Oxaloacetate <=> Citrate. Citrate + CoA <=> Acetyl-CoA + H2O + Oxaloacetate (R00351, EC 2.3.3.1, 2.3.3.5). Catalysed by citrate synthase: RBL05_03080; 2-methylcitrate synthase: RBL05_03510.
2. Citrate <=> Isocitrate. Citrate <=> cis-Aconitate + H2O (R01325, EC 4.2.1.3). Catalysed by aconitate hydratase A / 2-methylisocitrate dehydratase: acnA (RBL05_05490). Then: Isocitrate <=> cis-Aconitate + H2O (R01900, EC 4.2.1.3). Catalysed by aconitate hydratase A / 2-methylisocitrate dehydratase: acnA. Alternatively: Citrate <=> Isocitrate (R01324, EC 4.2.1.3). Catalysed by aconitate hydratase A / 2-methylisocitrate dehydratase: acnA.
3. Isocitrate => 2-Oxoglutarate. Isocitrate + NADP+ <=> Oxalosuccinate + NADPH + H+ (R01899, EC 1.1.1.42). Catalysed by isocitrate dehydrogenase: RBL05_09770. Then: Oxalosuccinate <=> 2-Oxoglutarate + CO2 (R00268, EC 1.1.1.42). Catalysed by isocitrate dehydrogenase: RBL05_09770. Alternatively: Isocitrate + NADP+ <=> 2-Oxoglutarate + CO2 + NADPH + H+ (R00267, EC 1.1.1.42). Catalysed by isocitrate dehydrogenase: RBL05_09770.
4. 2-Oxoglutarate + Enzyme N6-(lipoyl)lysine => [Dihydrolipoyllysine-residue succinyltransferase] S-succinyldihydrolipoyllysine. 2-Oxoglutarate + Thiamin diphosphate <=> 3-Carboxy-1-hydroxypropyl-ThPP + CO2 (R00621, EC 1.2.4.2). Catalysed by multifunctional 2-oxoglutarate metabolism enzyme: RBL05_08400. Then: 3-Carboxy-1-hydroxypropyl-ThPP + Enzyme N6-(lipoyl)lysine <=> [Dihydrolipoyllysine-residue succinyltransferase] S-succinyldihydrolipoyllysine + Thiamin diphosphate (R03316, EC 1.2.4.2). Catalysed by multifunctional 2-oxoglutarate metabolism enzyme: RBL05_08400. Alternatively: 2-Oxoglutarate + Enzyme N6-(lipoyl)lysine <=> [Dihydrolipoyllysine-residue succinyltransferase] S-succinyldihydrolipoyllysine + CO2 (R01700, EC 1.2.4.2). Catalysed by multifunctional 2-oxoglutarate metabolism enzyme: RBL05_08400.
5. [Dihydrolipoyllysine-residue succinyltransferase] S-succinyldihydrolipoyllysine <=> Succinyl-CoA + Enzyme N6-(dihydrolipoyl)lysine. Succinyl-CoA + Enzyme N6-(dihydrolipoyl)lysine <=> CoA + [Dihydrolipoyllysine-residue succinyltransferase] S-succinyldihydrolipoyllysine (R02570, EC 2.3.1.61). Catalysed by multifunctional 2-oxoglutarate metabolism enzyme: RBL05_08400.
6. Enzyme N6-(dihydrolipoyl)lysine <=> Enzyme N6-(lipoyl)lysine. Enzyme N6-(dihydrolipoyl)lysine + NAD+ <=> Enzyme N6-(lipoyl)lysine + NADH + H+ (R07618, EC 1.8.1.4). Catalysed by dihydrolipoyl dehydrogenase: lpdA (RBL05_06710).
7. Succinyl-CoA <=> Succinate. ATP + Succinate + CoA <=> ADP + Orthophosphate + Succinyl-CoA (R00405, EC 6.2.1.5). Catalysed by succinyl-CoA synthetase alpha subunit: sucD (RBL05_02000); succinyl-CoA synthetase beta subunit: sucC (RBL05_01995).
8. Succinate <=> Fumarate. Quinone + Succinate <=> Hydroquinone + Fumarate (R02164, EC 1.3.5.1). Catalysed by succinate dehydrogenase flavoprotein subunit: sdhA (RBL05_09385); succinate dehydrogenase iron-sulfur subunit: RBL05_09390; succinate dehydrogenase cytochrome b subunit: sdhC (RBL05_09375); succinate dehydrogenase membrane anchor subunit: RBL05_09380.
9. Fumarate <=> (S)-Malate. (S)-Malate <=> Fumarate + H2O (R01082, EC 4.2.1.2). Catalysed by fumarate hydratase, class II: RBL05_10235.
10. (S)-Malate => Oxaloacetate. (S)-Malate + Quinone <=> Oxaloacetate + Hydroquinone (R00361, EC 1.1.5.4). Catalysed by malate dehydrogenase (quinone): RBL05_04075.

[Pyruvate oxidation, pyruvate => acetyl-CoA (module M00307, complete in this genome)]
1. Pyruvate + Thiamin diphosphate => 2-(alpha-Hydroxyethyl)thiamine diphosphate. Pyruvate + Thiamin diphosphate <=> 2-(alpha-Hydroxyethyl)thiamine diphosphate + CO2 (R00014, EC 1.2.4.1). Catalysed by pyruvate dehydrogenase E1 component: aceE (RBL05_06890).
2. 2-(alpha-Hydroxyethyl)thiamine diphosphate + Enzyme N6-(lipoyl)lysine <=> [Dihydrolipoyllysine-residue acetyltransferase] S-acetyldihydrolipoyllysine + Thiamin diphosphate (R03270, EC 1.2.4.1). Catalysed by pyruvate dehydrogenase E1 component: aceE.
3. [Dihydrolipoyllysine-residue acetyltransferase] S-acetyldihydrolipoyllysine <=> Acetyl-CoA + Enzyme N6-(dihydrolipoyl)lysine. Acetyl-CoA + Enzyme N6-(dihydrolipoyl)lysine <=> CoA + [Dihydrolipoyllysine-residue acetyltransferase] S-acetyldihydrolipoyllysine (R02569, EC 2.3.1.12). Catalysed by pyruvate dehydrogenase E2 component (dihydrolipoyllysine-residue acetyltransferase): sucB (RBL05_06715).
  Alternative to steps 1-3: Pyruvate => Acetyl-CoA. Pyruvate + CoA + NAD+ <=> Acetyl-CoA + CO2 + NADH + H+ (R00209, EC 1.2.1.104). Catalysed by pyruvate dehydrogenase E1 component: aceE; dihydrolipoyl dehydrogenase: lpdA; pyruvate dehydrogenase E2 component (dihydrolipoyllysine-residue acetyltransferase): sucB.
4. Enzyme N6-(dihydrolipoyl)lysine <=> Enzyme N6-(lipoyl)lysine. Reaction R07618 (lpdA), as in step 6 of module M00009.

[Modules complete in this genome]
  Citrate cycle, first carbon oxidation, oxaloacetate => 2-oxoglutarate (M00010)
  Citrate cycle, second carbon oxidation, 2-oxoglutarate => oxaloacetate (M00011)
  Citrate cycle (TCA cycle, Krebs cycle) (M00009)
  Pyruvate oxidation, pyruvate => acetyl-CoA (M00307)
  Methylcitrate cycle (M00982)
